One subsystem of Generic genome-scale metabolic model of Homo sapiens (saracardoso/Metabolic_Models), a genome-scale metabolic model of Homo sapiens: 14 reactions and 19 genes.

- crotonyl-CoA + H2O => (S)-3-hydroxybutyryl-CoA in the mitochondria. HMR_3164 (EC 4.2.1.17), encoded by HADHA and EHHADH and ECHS1. PMID 1735445, 8012501, 8188243, 13295248.
- (S)-3-hydroxybutyryl-CoA + NAD+ => acetoacetyl-CoA + H+ + NADH in the mitochondria. HMR_3166 (EC 1.1.1.35, 1.1.1.211), encoded by HSD17B10 and HADHA and HADH. PMID 10231530, 10329704, 1651711, 1735445, 6773478, 7150615, 8188243, 8687463, 9553139, 8687463, 10231530.
- acetoacetyl-CoA + CoA <=> 2 acetyl-CoA in the mitochondria. HMR_3885 (EC 2.3.1.9), encoded by ACAT1. PMID 10064897, 10806397, 1121274, 11330060, 15733928, 1679347, 16927236, 17236799, 1735445, 1979337, 3194209, 6131897, 6378901, 7911016, 8241273, 3709573.
- 2-amino-3-carboxymuconate semialdehyde => H+ + H2O + quinolinate in the cytosol. HMR_4250, no gene assigned.
- 3-hydroxy-L-kynurenine + H+ => 3-hydroxykynurenamine + CO2 in the cytosol. HMR_8091 (EC 4.1.1.28), encoded by DDC.
- 3-hydroxykynurenamine + O2 => 4,8-dihydroxyquinoline + H+ + H2O2 + NH3 in the cytosol. HMR_8092 (EC 1.4.3.4), encoded by MAOB or MAOA.
- H2O + indole-3-acetaldehyde + NAD+ => 2 H+ + indoleacetate + NADH in the mitochondria. HMR_8563 (EC 1.2.1.4, 1.2.1.5), encoded by ALDH2 or ALDH1B1 or ALDH7A1.
- AKG + kynurenine => 4-(2-aminophenyl)-2,4-dioxobutanoate + glutamate in the cytosol. HMR_8564 (EC 2.6.1.7), encoded by AADAT or KYAT3 or KYAT1.
- 4-(2-aminophenyl)-2,4-dioxobutanoate => 4-hydroxy-2-quinolinecarboxylic acid + H2O in the cytosol. HMR_8565, no gene assigned.
- H+ + melatonin + NADPH + O2 => 6-hydroxymelatonin + H2O + NADP+ in the cytosol. HMR_8566 (EC 1.14.14.1), encoded by CYP1B1 or CYP1A1 or CYP1A2 or CYP2C19.
- H2O + melatonin <=> 6-hydroxymelatonin + 2 H+ in the cytosol. RE2426 (EC 3.4.21.59), no gene assigned. PMID 12044950.
- 4 H+ + 3 melatonin + 4 O2- => 3 formyl-N-acetyl-5-methoxykynurenamine + 2 H2O in the cytosol. RE2439 (EC 2.5.1.18), no gene assigned. PMID 12044950.
- H2O + melatonin <=> H+ + melatonin radical in the cytosol. RE2601C (EC 3.4.15.1), no gene assigned. PMID 12044950.
- melatonin radical => cyclic-3-hydroxymelatonin + H+ in the cytosol. RE2746C, no gene assigned. PMID 12044950.

Subsystem: Tryptophan metabolism